ArabidopsisCoreModel (emilpaulitz/PCM), a genome-scale metabolic model of an organism or community that the file does not name: subsystems with one or two reactions (part 2 of 5)

- ATP + L-Aspartate + L-Citrulline => Adenosine 5-phosphate + Diphosphate, Pyrophosphate + N-(L-Arginino)succinate in the chloroplast. L-Citrulline:L-aspartate ligase (AMP-forming) (EC 6.3.4.5), encoded by NW_015911670.1_prot_XP_016461698.1_54993.
- N-(L-Arginino)succinate <=> 2 H+ + L-Arginine + Fumarate in the chloroplast. 2-(Nomega-L-arginino)succinate arginine-lyase (fumarate-forming) (EC 4.3.2.1), encoded by NW_015805976.1_prot_XP_016494162.1_8602 or LOC107783840.
Subsystem: Alanine, aspartate and glutamate metabolism,Arginine and proline metabolism,MetaCyc:L-arginine biosynthesis II (acetyl cycle),MetaCyc:urea cycle,MetaCyc:L-arginine biosynthesis I (via L-ornithine)

- 2-Oxoglutarate + L-Leucine <=> L-Glutamate + 4-Methyl-2-oxopentanoate in the chloroplast. L-Leucine:2-oxoglutarate aminotransferase (EC 2.6.1.42), encoded by LOC107796186 or LOC107824411.
Subsystem: Valine, leucine and isoleucine biosynthesis,2-Oxocarboxylic acid metabolism,Valine, leucine and isoleucine degradation,Glucosinolate biosynthesis,MetaCyc:L-leucine degradation I,MetaCyc:L-leucine biosynthesis

- [PR0101] Isopentenyl_diphosphate <=> Dimethylallyl_diphosphate in the chloroplast. isopentenyl-diphosphate Delta3-Delta2-isomerase (EC 5.3.3.2), encoded by NW_015946413.1_prot_XP_016488563.1_79186 or NW_015829263.1_prot_XP_016503659.1_17188 or NW_015829263.1_prot_XP_016503662.1_17190 or NW_015946604.1_prot_XP_016488646.1_79262 or NW_015852085.1_prot_XP_016511696.1_24411.
Subsystem: terpenoid backbone biosynthesis,MetaCyc:methylerythritol phosphate pathway I,MetaCyc:methylerythritol phosphate pathway II,MetaCyc:mevalonate pathway I (eukaryotes and bacteria)

- ATP + dADP => ADP + dATP in the chloroplast. ATP:dADP phosphotransferase (EC 2.7.4.6), encoded by NW_015908343.1_prot_XP_016458444.1_52072 or LOC107825581 or LOC107829496.
Subsystem: Purine metabolism,Nucleotide metabolism,MetaCyc:adenosine deoxyribonucleotides de novo biosynthesis I,MetaCyc:purine deoxyribonucleosides salvage

- H+ + 2 Reduced ferredoxin + NADP+ <=> 2 Oxidized ferredoxin + NADPH in the chloroplast. Ferredoxin:NADP+ oxidoreductase (EC 1.18.1.2), encoded by At1g20020 and (NW_015869079.1_prot_XP_016433650.1_29788 or NW_015894860.1_prot_XP_016447586.1_42333).
Subsystem: Lightreactions,MetaCyc:photosynthesis light reactions I (plastocyanin)

- H2O + [FA0705] CoA 2:0 [Acetyl coenzyme A] + 3-Methyl-2-oxobutanoate => H+ + CoA + alpha-Isopropylmalate in the chloroplast. acetyl-CoA:3-methyl-2-oxobutanoate C-acetyltransferase (thioester-hydrolysing, carboxymethyl-forming); (EC 2.3.3.13), encoded by LOC107760648 or LOC107791752 or LOC107808199 or LOC107822963.
Subsystem: Valine, leucine and isoleucine biosynthesis,Pyruvate metabolism,2-Oxocarboxylic acid metabolism,MetaCyc:L-leucine biosynthesis

- 2-Oxoglutarate + L-Valine <=> L-Glutamate + 3-Methyl-2-oxobutanoate in the chloroplast. L-Valine:2-oxoglutarate aminotransferase (EC 2.6.1.42), encoded by LOC107796186 or LOC107824411.
Subsystem: Valine, leucine and isoleucine biosynthesis,Pantothenate and CoA biosynthesis,2-Oxocarboxylic acid metabolism,Valine, leucine and isoleucine degradation,Glucosinolate biosynthesis,MetaCyc:L-valine biosynthesis,MetaCyc:L-valine degradation I

- Citrate <=> Isocitrate in the chloroplast. citrate hydroxymutase (EC 4.2.1.3), encoded by NW_015899629.1_prot_XP_016449602.1_44132 or NW_015899629.1_prot_XP_016449603.1_44133 or NW_015899629.1_prot_XP_016449604.1_44134 or NW_015841390.1_prot_XP_016507965.1_21036 or NW_015867185.1_prot_XP_016433016.1_29207 or LOC107759563 or LOC107774559 or LOC107776610 or LOC107778837 or LOC107779772 or LOC107825601 or NW_015901968.1_prot_XP_016452008.1_46293 or NW_015904475.1_prot_XP_016454642.1_48648.
- 2 H+ + NADP+ + Isocitrate <=> NADPH + Oxalosuccinate in the chloroplast. Isocitrate:NADP+ oxidoreductase (EC 1.1.1.42), encoded by LOC107809524 or LOC107812507 or NW_015815107.1_prot_XP_016498171.1_12229 or NW_015888951.1_prot_XP_016443611.1_38752 or NW_015934504.1_prot_XP_016480546.1_71973 or NW_015812078.1_prot_XP_016496984.1_11152.
Subsystem: 2-Oxocarboxylic acid metabolism

- H+ + Prephenate <=> H2O + CO2 + Phenylpyruvate in the chloroplast. prephenate hydro-lyase (decarboxylating; phenylpyruvate-forming) (EC 4.2.1.91, 4.2.1.51), encoded by NW_015854284.1_prot_XP_016512498.1_25137 or NW_015813597.1_prot_XP_016497610.1_11724 or NW_015909346.1_prot_XP_016459564.1_53081 or NW_015815430.1_prot_XP_016498318.1_12361.
Subsystem: Phenylalanine, tyrosine and tryptophan biosynthesis,MetaCyc:L-phenylalanine biosynthesis III (cytosolic, plants)

- ATP + Carbamate <=> H+ + ADP + Carbamoyl phosphate in the chloroplast. ATP:carbamate phosphotransferase (EC 6.3.5.5), encoded by LOC107778194 or NW_015912380.1_prot_XP_016462461.1_55690 or NW_015833728.1_prot_XP_016505383.1_18728.
Subsystem: Nitrogen metabolism,MetaCyc:L-citrulline degradation

- L-Aspartate + Carbamoyl phosphate => H+ + Orthophosphate + N-Carbamoyl-L-aspartate in the chloroplast. carbamoyl-phosphate:L-aspartate carbamoyltransferase (EC 2.1.3.2), encoded by LOC107805660 or LOC107815103 or NW_015810216.1_prot_XP_016496107.1_10363 or NW_015810216.1_prot_XP_016496108.1_10364.
Subsystem: Alanine, aspartate and glutamate metabolism,Pyrimidine metabolism,MetaCyc:UMP biosynthesis I

- L-Ornithine + Carbamoyl phosphate <=> Orthophosphate + L-Citrulline in the chloroplast. Carbamoyl-phosphate:L-ornithine carbamoyltransferase (EC 2.1.3.3), encoded by LOC107786954 or LOC107799727 or LOC107819553 or LOC107822172.
Subsystem: Arginine and proline metabolism,MetaCyc:L-citrulline biosynthesis,MetaCyc:L-citrulline degradation,MetaCyc:urea cycle,MetaCyc:L-arginine biosynthesis II (acetyl cycle),MetaCyc:ornithine-citrulline shuttle,MetaCyc:L-arginine biosynthesis I (via L-ornithine)

- H2O + O-Phosphohomoserine => Orthophosphate + L-Threonine in the chloroplast. O-phospho-L-homoserine phosphate-lyase (adding water;L-threonine-forming) (EC 4.2.3.1), encoded by LOC107767400 or LOC107771544 or LOC107785910 or LOC107798068 or LOC107803812 or LOC107818452 or NW_015887488.1_prot_XP_016441886.1_37206 or NW_015887488.1_prot_XP_016441887.1_37207 or NW_015887488.1_prot_XP_016441888.1_37208 or NW_015887488.1_prot_XP_016441889.1_37209 or NW_015887488.1_prot_XP_016441890.1_37210 or NW_015887488.1_prot_XP_016441891.1_37205 or NW_015912724.1_prot_XP_016462810.1_55995 or NW_015938063.1_prot_XP_016483084.1_74236 or NW_015938063.1_prot_XP_016483085.1_74237 or NW_015938063.1_prot_XP_016483086.1_74238 or NW_015938063.1_prot_XP_016483087.1_74239 or NW_015938063.1_prot_XP_016483088.1_74240 or NW_015819123.1_prot_XP_016499965.1_13836.
Subsystem: Glycine, serine and threonine metabolism,MetaCyc:L-threonine biosynthesis

- (R)-3-phosphoglycerate + NAD+ <=> H+ + NADH + 3-Phosphohydroxypyruvate in the chloroplast. 3-Phospho-D-glycerate:NAD+ 2-oxidoreductase (EC 1.1.1.95), encoded by NW_015891116.1_prot_XP_016445835.1_40755 or NW_015915051.1_prot_XP_016464968.1_57959 or NW_015923395.1_prot_XP_016472005.1_64281 or LOC107785065 or LOC107787868 or LOC107794066 or LOC107832592 or NW_015946437.1_prot_XP_016488570.1_79190 or NW_015911749.1_prot_XP_016461776.1_55066 or NW_015787832.1_prot_XP_016515968.1_266.
- 2-Oxoglutarate + O-Phosphoserine <=> L-Glutamate + 3-Phosphohydroxypyruvate in the chloroplast. 3-Phosphoserine:2-oxoglutarate aminotransferase (EC 2.6.1.52), encoded by LOC107777146 or LOC107804364.
Subsystem: Glycine, serine and threonine metabolism,Cysteine and methionine metabolism,MetaCyc:L-serine biosynthesis I

- Ribulose 5-phosphate <=> Xylulose 5-phosphate in the chloroplast. D-Ribulose-5-phosphate 3-epimerase (EC 5.1.3.1), encoded by NW_015860736.1_prot_XP_016514719.1_27142 or LOC107818980 or LOC107831470 or NW_015820785.1_prot_XP_016500546.1_14365.
Subsystem: Oxidative phosphate pentose cycle,MetaCyc:Calvin-Benson-Bassham cycle,MetaCyc:Rubisco shunt,MetaCyc:pentose phosphate pathway (non-oxidative branch) I,Pentose phosphate pathway

- Acyl-carrier protein + [FA0705] CoA 3:1;O2 [Malonyl-Coenzyme A] <=> Malonyl-acyl-carrier-protein + CoA in the chloroplast. malonyl-CoA:[acyl-carrier-protein] S-malonyltransferase (EC 2.3.1.39, 2.3.1.85, 2.3.1.86, 2.3.1.-), encoded by NW_015794020.1_prot_XP_016436522.1_3150 or NW_015787593.1_prot_XP_016504610.1_184.
Subsystem: fatty acid synthesis,Fatty acid metabolism

- Chorismate <=> Prephenate in the chloroplast. Chorismate pyruvatemutase (EC 5.4.99.5), encoded by LOC107800931.
- Oxaloacetate + Arogenate <=> L-Aspartate + Prephenate in the chloroplast. L-arogenate:2-oxoglutarate aminotransferase (EC 2.6.1.57, 2.6.1.78), encoded by At2g22250. Imported from aragem model, gpr from Uniprot
Subsystem: Phenylalanine, tyrosine and tryptophan biosynthesis,MetaCyc:L-phenylalanine biosynthesis II,MetaCyc:L-tyrosine biosynthesis II

- NAD+ + Homoserine <=> H+ + NADH + Aspartate 4-semialdehyde in the chloroplast. L-Homoserine:NAD+ oxidoreductase (EC 1.1.1.3), encoded by LOC107787859 or LOC107792492 or NW_015912332.1_prot_XP_016462395.1_55632 or NW_015923524.1_prot_XP_016472119.1_64387.
Subsystem: Glycine, serine and threonine metabolism,Cysteine and methionine metabolism,Lysine biosynthesis,

- NADP+ + Homoserine <=> H+ + NADPH + Aspartate 4-semialdehyde in the chloroplast. L-homoserine:NADP+ oxidoreductase (EC 1.1.1.3), encoded by LOC107787859 or LOC107792492 or NW_015912332.1_prot_XP_016462395.1_55632 or NW_015923524.1_prot_XP_016472119.1_64387.
Subsystem: Glycine, serine and threonine metabolism,Cysteine and methionine metabolism,Lysine biosynthesis

- H2O + Phosphoenolpyruvate + Erythrose 4-phosphate <=> Orthophosphate + 3-Deoxy-D-arabino-heptulosonate-7-phosphate in the chloroplast. Phosphoenolpyruvate:D-erythrose-4-phosphate C-(1-carboxyvinyl)transferase (phosphate hydrolysing, 2-carboxy-2-oxoethyl-forming) (EC 2.5.1.54), encoded by NW_015787256.1_prot_XP_016503286.1_18 or NW_015915619.1_prot_XP_016465408.1_58363 or LOC107775732 or LOC107783854 or LOC107788249 or LOC107797958 or LOC107817203 or LOC107821084 or NW_015928923.1_prot_XP_016476366.1_68204 or NW_015789805.1_prot_XP_016498480.1_1176 or NW_015926629.1_prot_XP_016474600.1_66612 or NW_015900958.1_prot_XP_016450976.1_45375 or NW_015910309.1_prot_XP_016460366.1_53795.
- 3-Deoxy-D-arabino-heptulosonate-7-phosphate => Orthophosphate + 3-Dehydroquinate in the chloroplast. 2-Dehydro-3-deoxy-D-arabino-heptonate 7-phosphate phosphate-lyase (cyclyzing) (EC 4.2.3.4), encoded by LOC107768348 or LOC107787846 or NW_015915022.1_prot_XP_016464940.1_57935.
Subsystem: Shikimate Pathway,MetaCyc:3-dehydroquinate biosynthesis I

- Isocitrate <=> H2O + cis-Aconitate in the chloroplast. isocitrate hydro-lyase (cis-aconitate-forming) (EC 4.2.1.3), encoded by NW_015899629.1_prot_XP_016449602.1_44132 or NW_015899629.1_prot_XP_016449603.1_44133 or NW_015899629.1_prot_XP_016449604.1_44134 or NW_015841390.1_prot_XP_016507965.1_21036 or NW_015867185.1_prot_XP_016433016.1_29207 or LOC107759563 or LOC107774559 or LOC107776610 or LOC107778837 or LOC107779772 or LOC107825601 or NW_015901968.1_prot_XP_016452008.1_46293 or NW_015904475.1_prot_XP_016454642.1_48648.
Subsystem: Glyoxylate and dicarboxylate metabolism,2-Oxocarboxylic acid metabolism

- H+ + 2-Oxoglutarate + L-Isoleucine <=> L-Glutamate + (S)-3-Methyl-2-oxopentanoic acid in the chloroplast. L-Isoleucine:2-oxoglutarate aminotransferase (EC 2.6.1.42), encoded by LOC107796186 or LOC107824411.
Subsystem: Valine, leucine and isoleucine biosynthesis,2-Oxocarboxylic acid metabolism,Valine, leucine and isoleucine degradation,Glucosinolate biosynthesis,MetaCyc:L-isoleucine degradation I,MetaCyc:L-isoleucine biosynthesis I (from threonine)

- H+ + L-Glutamate + N-Acetylornithine => L-Ornithine + N-Acetyl-L-glutamate in the chloroplast. N2-Acetyl-L-ornithine:L-glutamate N-acetyltransferase (EC 2.3.1.35), encoded by LOC107783830 or LOC107799701.
Subsystem: Arginine and proline metabolism,2-Oxocarboxylic acid metabolism,MetaCyc:L-arginine biosynthesis II (acetyl cycle)

- L-Serine + Indoleglycerol phosphate => H2O + 2 H+ + D-Glyceraldehyde 3-phosphate + L-Tryptophan in the chloroplast. L-serine hydro-lyase [adding 1-C-(indol-3-yl)glycerol 3-phosphate; L-tryptophan and glyceraldehyde-3-phosphate-forming] (EC 4.2.1.20), encoded by (NW_015950841.1_prot_XP_016491123.1_81473 or NW_015947074.1_prot_XP_016488945.1_79522) and (NW_015808276.1_prot_XP_016495248.1_9581 or NW_015835615.1_prot_XP_016505994.1_19267).
Subsystem: Glycine, serine and threonine metabolism,Phenylalanine, tyrosine and tryptophan biosynthesis,

- Diaminopimelate <=> meso-Diaminopimelate in the chloroplast. LL-2,6-Diaminoheptanedioate 2-epimerase (EC 5.1.1.7), encoded by LOC107796792 or LOC107805769.
- 2-Oxoglutarate + Diaminopimelate <=> H2O + H+ + L-Glutamate + 2,3,4,5-Tetrahydrodipicolinate in the chloroplast. LL-2,6-diaminoheptanedioate:2-oxoglutarate aminotransferase (EC 2.6.1.83), encoded by LOC107763425 or LOC107811239.
Subsystem: Lysine biosynthesis,MetaCyc:L-lysine biosynthesis VI

- D-Glucose 6-phosphate + NADP+ => H+ + NADPH + Glucono-delta-lactone-6-phosphate in the chloroplast. beta-D-glucose-6-phosphate:NADP+ 1-oxoreductase (EC 1.1.1.49), encoded by NW_015830167.1_prot_XP_016504047.1_17532 or NW_015924611.1_prot_XP_016472939.1_65119 or LOC107786177 or LOC107828938 or NW_015852334.1_prot_XP_016511816.1_24519 or NW_015913019.1_prot_XP_016463115.1_56267.
Subsystem: Oxidative phosphate pentose cycle

- alpha-D-Glucose 6-phosphate <=> 2 H+ + D-Glucose 6-phosphate in the chloroplast. alpha-D-Glucose 6-phosphate ketol-isomerase (EC 5.3.1.9, 5.1.3.15), encoded by NW_015821684.1_prot_XP_016500850.1_14642 or NW_015916430.1_prot_XP_016466141.1_59027 or NW_015916430.1_prot_XP_016466143.1_59026.
Subsystem: Oxidative phosphate pentose cycle,

- alpha-D-Glucose 6-phosphate <=> D-Fructose 6-phosphate in the chloroplast. alpha-D-Glucose 6-phosphate ketol-isomerase (EC 5.3.1.9), encoded by NW_015821684.1_prot_XP_016500850.1_14642 or LOC107788918 or LOC107819267 or NW_015916430.1_prot_XP_016466141.1_59027 or NW_015916430.1_prot_XP_016466143.1_59026.
Subsystem: Oxidative phosphate pentose cycle,MetaCyc:sucrose biosynthesis I (from photosynthesis),MetaCyc:glycolysis I (from glucose 6-phosphate),MetaCyc:sucrose biosynthesis II,MetaCyc:GDP-mannose biosynthesis,MetaCyc:UDP-N-acetyl-D-glucosamine biosynthesis II,MetaCyc:gluconeogenesis I,MetaCyc:starch biosynthesis,MetaCyc:sucrose degradation II (sucrose synthase),MetaCyc:sucrose degradation III (sucrose invertase),Starch and sucrose metabolism

- H+ + 2-Acetolactate + NADPH <=> NADP+ + (R)-2,3-dihydroxy-3-methylbutanoate in the chloroplast. 2,3-Dihydroxy-3-methylbutanoate:NADP+ oxidoreductase (isomerizing) (EC 1.1.1.86), encoded by LOC107775146 or LOC107779760 or LOC107820600 or LOC107821876 or NW_015905488.1_prot_XP_016455731.1_49635 or NW_015829621.1_prot_XP_016503819.1_17326 or NW_015825641.1_prot_XP_016502402.1_16048.
Subsystem: MetaCyc:L-valine biosynthesis

- 3-Dehydroquinate <=> H2O + 3-Dehydroshikimate in the chloroplast. 3-dehydroquinate hydro-lyase (EC 4.2.1.10), no gene assigned.
Subsystem: Shikimate Pathway,MetaCyc:chorismate biosynthesis from 3-dehydroquinate,MetaCyc:gallate biosynthesis

- L-glutamic <=> H2O + H+ + 1-Pyrroline-5-carboxylate in the chloroplast. (spontaneous), no gene assigned.
Subsystem: Arginine and proline metabolism,MetaCyc:L-citrulline biosynthesis,MetaCyc:L-arginine degradation VI (arginase 2 pathway),MetaCyc:L-proline biosynthesis I (from L-glutamate),MetaCyc:L-proline degradation I,MetaCyc:L-Ndelta-acetylornithine biosynthesis,MetaCyc:L-proline biosynthesis III (from L-ornithine)

- O-Acetyl-L-serine + Hydrogen selenide => H+ + Acetate + L-Selenocysteine in the chloroplast. O3-Acetyl-L-serine acetate-lyase (adding hydrogen sulfide) (EC 2.5.1.47), encoded by LOC107793898 or LOC107817517 or NW_015923146.1_prot_XP_016471829.1_64122.
- H2O + L-Selenocystathionine => Pyruvate + Ammonia + Selenohomocysteine in the chloroplast. selenocystathionine L-homocysteine-lyase (deaminating) (EC 4.4.1.13), encoded by At3g57050.
Subsystem: Selenocompound metabolism,MetaCyc:seleno-amino acid biosynthesis (plants)

- Lycopene => gamma-carotene in the chloroplast. carotenoid beta-end group lyase (decyclizing) (EC 5.5.1.19), encoded by NW_015804524.1_prot_XP_016489181.1_7950 or LOC107802057 or NW_015879430.1_prot_XP_016437162.1_32947.
- gamma-carotene => beta-Carotene in the chloroplast. carotenoid beta-end group lyase (decyclizing) (EC 5.5.1.19), encoded by NW_015804524.1_prot_XP_016489181.1_7950 or LOC107802057 or NW_015879430.1_prot_XP_016437162.1_32947.
Subsystem: Carotenoid metabolism,MetaCyc:beta-carotene biosynthesis

- H2O + NAD+ + 2,3,4,5-Tetrahydrodipicolinate <=> H+ + NADH + (2S,4S)-4-Hydroxy-2,3,4,5-tetrahydrodipicolinate in the chloroplast. 2,3,4,5-tetrahydrodipicolinate:NAD+ 4-oxidoreductase (EC 1.17.1.8), encoded by LOC107766908 or LOC107813436.
- H2O + NADP+ + 2,3,4,5-Tetrahydrodipicolinate <=> H+ + NADPH + (2S,4S)-4-Hydroxy-2,3,4,5-tetrahydrodipicolinate in the chloroplast. 2,3,4,5-tetrahydrodipicolinate:NADP+ 4-oxidoreductase (EC 1.17.1.8), encoded by LOC107766908 or LOC107813436.
Subsystem: Lysine biosynthesis

- L-Homocysteine + 5-Methyltetrahydropteroyltri-L-glutamate => L-Methionine + Tetrahydropteroyltri-L-glutamate in the chloroplast. 5-Methyltetrahydropteroyltri-L-glutamate:L-homocysteine S-methyltransferase (EC 2.1.1.14), encoded by NW_015920290.1_prot_XP_016469453.1_61994 or NW_015920290.1_prot_XP_016469454.1_61995 or NW_015847405.1_prot_XP_016510071.1_22951 or NW_015928582.1_prot_XP_016476139.1_68003 or NW_015928582.1_prot_XP_016476141.1_68004 or NW_015880724.1_prot_XP_016437578.1_33325 or NW_015880724.1_prot_XP_016437579.1_33326 or NW_015951420.1_prot_XP_016491447.1_81762 or NW_015951420.1_prot_XP_016491448.1_81763 or NW_015888398.1_prot_XP_016442966.1_38176 or NW_015888398.1_prot_XP_016442967.1_38177.
Subsystem: Cysteine and methionine metabolism,MetaCyc:L-methionine biosynthesis II,MetaCyc:S-adenosyl-L-methionine salvage II

- NADP+ + (R)-2,3-dihydroxy-3-methylbutanoate <=> H+ + 2-Acetolactate + NADPH in the chloroplast. (R)-2,3-dihydroxy-3-methylbutanoate:NADP+ oxidoreductase (isomerizing) (EC 1.1.1.86), encoded by LOC107775146 or LOC107779760 or LOC107820600 or LOC107821876 or NW_015905488.1_prot_XP_016455731.1_49635 or NW_015829621.1_prot_XP_016503819.1_17326 or NW_015825641.1_prot_XP_016502402.1_16048.
Subsystem: Pantothenate and CoA biosynthesis,MetaCyc:L-valine biosynthesis

- NADP+ + (R)-2,3-dihydroxy-3-methylbutanoate <=> H+ + NADPH + 3-Hydroxy-3-methyl-2-oxobutanoic acid in the chloroplast. (R)-2,3-Dihydroxy-3-methylbutanoate:NADP+ oxidoreductase (isomerizing) (EC 1.1.1.86), encoded by LOC107775146 or LOC107779760 or LOC107820600 or LOC107821876 or NW_015905488.1_prot_XP_016455731.1_49635 or NW_015829621.1_prot_XP_016503819.1_17326 or NW_015825641.1_prot_XP_016502402.1_16048.
- NADP+ + (R)-2,3-Dihydroxy-3-methylpentanoate <=> H+ + NADPH + (R)-3-Hydroxy-3-methyl-2-oxopentanoate in the chloroplast. (R)-2,3-Dihydroxy-3-methylpentanoate:NADP+ oxidoreductase (isomerizing) (EC 1.1.1.86), encoded by LOC107775146 or LOC107779760 or LOC107820600 or LOC107821876 or NW_015905488.1_prot_XP_016455731.1_49635 or NW_015829621.1_prot_XP_016503819.1_17326 or NW_015825641.1_prot_XP_016502402.1_16048.
Subsystem: Valine, leucine and isoleucine biosynthesis,2-Oxocarboxylic acid metabolism

- (R)-2,3-dihydroxy-3-methylbutanoate <=> H2O + 3-Methyl-2-oxobutanoate in the chloroplast. (R)-2,3-Dihydroxy-3-methylbutanoate hydro-lyase (EC 4.2.1.9), encoded by LOC107782074 or NW_015799364.1_prot_XP_016464930.1_5745 or NW_015908282.1_prot_XP_016458389.1_52023.
Subsystem: Valine, leucine and isoleucine biosynthesis,Pantothenate and CoA biosynthesis,2-Oxocarboxylic acid metabolism,MetaCyc:L-valine biosynthesis

- (S)-2-Aceto-2-hydroxybutanoate <=> (R)-3-Hydroxy-3-methyl-2-oxopentanoate in the chloroplast. (S)-2-Aceto-2-hydroxybutanoate:NADP+ oxidoreductase (isomerizing) (EC 1.1.1.86), encoded by LOC107775146 or LOC107779760 or LOC107820600 or LOC107821876 or NW_015905488.1_prot_XP_016455731.1_49635 or NW_015829621.1_prot_XP_016503819.1_17326 or NW_015825641.1_prot_XP_016502402.1_16048.
Subsystem: Valine, leucine and isoleucine biosynthesis,2-Oxocarboxylic acid metabolism,

- (R)-2,3-Dihydroxy-3-methylpentanoate => H2O + (S)-3-Methyl-2-oxopentanoic acid in the chloroplast. (R)-2,3-Dihydroxy-3-methylpentanoate hydro-lyase (EC 4.2.1.9), encoded by LOC107782074 or NW_015799364.1_prot_XP_016464930.1_5745 or NW_015908282.1_prot_XP_016458389.1_52023.
- 2 H+ + Pyruvate + 2-Oxobutanoate => CO2 + (S)-2-Aceto-2-hydroxybutanoate in the chloroplast. pyruvate:2-oxobutanoate acetaldehydetransferase (decarboxylating) (EC 2.2.1.6), encoded by LOC107787457 or LOC107799742 or NW_015931609.1_prot_XP_016478370.1_70016 or NW_015807902.1_prot_XP_016495041.1_9395.
Subsystem: Valine, leucine and isoleucine biosynthesis,2-Oxocarboxylic acid metabolism,MetaCyc:L-isoleucine biosynthesis I (from threonine)

- 2-Phospho-4-cytidine_5-diphospho-2-C-methyl-D-erythritol => Cytidine 5-monophosphate + 2-C-Methyl-D-erythritol 2 4-cyclodiphosphate in the chloroplast. 2-Phospho-4-(cytidine 5'-diphospho)-2-C-methyl-D-erythritol CMP-lyase (cyclizing) (EC 4.6.1.12), encoded by LOC107774746 or LOC107829217 or NW_015899847.1_prot_XP_016449871.1_44376 or NW_015853218.1_prot_XP_016512172.1_24840.
Subsystem: terpenoid backbone biosynthesis,MetaCyc:methylerythritol phosphate pathway I,MetaCyc:methylerythritol phosphate pathway II

- 2 H+ + 2 Reduced ferredoxin + [PR0101] 1-Hydroxy-2-methyl-2-butenyl_4-diphosphate => H2O + 2 Oxidized ferredoxin + [PR0101] Isopentenyl_diphosphate in the chloroplast. isopentenyl-diphosphate:ferredoxin oxidoreductase (EC 1.17.7.4), encoded by LOC107765472.
- 2 H+ + 2 Reduced ferredoxin + [PR0101] 1-Hydroxy-2-methyl-2-butenyl_4-diphosphate => H2O + 2 Oxidized ferredoxin + Dimethylallyl_diphosphate in the chloroplast. dimethylallyl diphosphate:ferredoxin oxidoreductase (EC 1.17.7.4), encoded by LOC107765472.
Subsystem: terpenoid backbone biosynthesis,MetaCyc:methylerythritol phosphate pathway II

- Violaxanthin <=> neoxanthin in the chloroplast. violaxanthin-neoxanthin isomerase (epoxide-opening) (EC 5.3.99.9), encoded by LOC107784989.
- neoxanthin <=> 9'-cis-Neoxanthin in the chloroplast. rxn04758 (EC 1.14.15.24), encoded by NW_015830790.1_prot_XP_016504290.1_17749 or NW_015947757.1_prot_XP_016489301.1_79836 or NW_015917441.1_prot_XP_016467042.1_59830.
Subsystem: ABA precursors,MetaCyc:neoxanthin biosynthesis

- O2 + 9'-cis-Neoxanthin <=> Xanthoxin + C25-Allenic-apo-aldehyde in the chloroplast. 9'-cis-Neoxanthin:9-cis-epoxycarotenoid dioxygenase (EC 1.13.11.51), encoded by LOC107782076 or LOC107799511.
Subsystem: ABA precursors,MetaCyc:abscisic acid biosynthesis

- L-Cysteine + [Enzyme]-cysteine <=> L-Alanine + [Enzyme]-S-sulfanylcysteine in the chloroplast. L-cysteine:[enzyme]-cysteine sulfurtransferase (EC 2.8.1.7), encoded by LOC107790197 or LOC107793129.
- H2O + ThPP, Thiamine pyrophosphate <=> H+ + Orthophosphate + Thiamin monophosphate in the chloroplast. thiamin diphosphate phosphohydrolase (EC 3.6.1.15), encoded by unknown gene. Enzyme unknown. Rxn required for thiamine metabolism
Subsystem: Thiamine metabolism

- 2 H+ + O2 + 2 Reduced ferredoxin + beta-Carotene => H2O + 2 Oxidized ferredoxin + beta-Cryptoxanthin in the chloroplast. beta-carotene,reduced ferredoxin [iron-sulfur] cluster:oxygen 3-oxidoreductase (EC 1.14.15.24), encoded by NW_015830790.1_prot_XP_016504290.1_17749 or NW_015947757.1_prot_XP_016489301.1_79836 or NW_015917441.1_prot_XP_016467042.1_59830.
- 2 H+ + O2 + 2 Reduced ferredoxin + beta-Cryptoxanthin => H2O + 2 Oxidized ferredoxin + Zeaxanthin in the chloroplast. beta-cryptoxanthin,reduced ferredoxin [iron-sulfur] cluster:oxygen 3-oxidoreductase (EC 1.14.15.24), encoded by NW_015830790.1_prot_XP_016504290.1_17749 or NW_015947757.1_prot_XP_016489301.1_79836 or NW_015917441.1_prot_XP_016467042.1_59830.
Subsystem: Carotenoid metabolism,MetaCyc:zeaxanthin biosynthesis

- 2 ATP + Ammonia + Bicarbonate => 2 H+ + 2 ADP + Orthophosphate + Carbamoyl phosphate in the chloroplast. rxn07456 (EC 6.3.5.5), encoded by LOC107778194 or NW_015912380.1_prot_XP_016462461.1_55690 or NW_015833728.1_prot_XP_016505383.1_18728.
Subsystem: MetaCyc:urea cycle

- 2 H+ [chloroplast] + 2 Oxidized plastocyanin [chloroplast] + Plastoquinol-9 [chloroplast] => 2 Reduced plastocyanin [chloroplast] + Plastoquinone-9 [chloroplast] + 4 H+ [thylakoidLumen]. Plastoquinol:oxidized-plastocyanin oxidoreductase (EC 7.1.1.6), no gene assigned.
- 6 H+ [chloroplast] + 2 Reduced ferredoxin [chloroplast] + Plastoquinone-9 [chloroplast] => 2 Oxidized ferredoxin [chloroplast] + Plastoquinol-9 [chloroplast] + 4 H+ [thylakoidLumen]. ferredoxin---quinone oxidoreductase (H+-translocating); NDH-1L complex; 7.1.1.10 (EC 7.1.1.-), encoded by NW_015946950.1_prot_XP_016488873.1_79457 or NW_015799119.1_prot_XP_016463566.1_5633 or NW_015796775.1_prot_XP_016451654.1_4532 or NW_015923783.1_prot_XP_016472295.1_64544 or NC_001879.2_prot_NP_054570.1_94 or NC_001879.2_prot_NP_054563.1_87 or NC_001879.2_prot_NP_054562.1_86 or NC_001879.2_prot_NP_054561.1_85 or NC_001879.2_prot_NP_054560.1_84 or NC_001879.2_prot_NP_054559.1_83 or NC_001879.2_prot_NP_054557.2_81 or NC_001879.2_prot_NP_054547.1_72 or NC_001879.2_prot_NP_054504.1_30 or NC_001879.2_prot_NP_054503.2_29 or NC_001879.2_prot_NP_054502.1_28 or NW_015923815.1_prot_XP_016472314.1_64562 or NC_001879.2_prot_NP_054570.1_84095 or NC_001879.2_prot_NP_054563.1_84088 or NC_001879.2_prot_NP_054562.1_84087 or NC_001879.2_prot_NP_054561.1_84086 or NC_001879.2_prot_NP_054560.1_84085 or NC_001879.2_prot_NP_054559.1_84084 or NC_001879.2_prot_NP_054557.2_84082 or NC_001879.2_prot_NP_054547.1_84073 or NC_001879.2_prot_NP_054504.1_84031 or NC_001879.2_prot_NP_054503.2_84030 or NC_001879.2_prot_NP_054502.1_84029 or NW_015947333.1_prot_XP_016489098.1_79658. 10.7554/eLife.49305
Subsystem: Lightreactions

- 2 H+ + D-Glyceraldehyde 3-phosphate + Sedoheptulose 7-phosphate <=> D-Fructose 6-phosphate + Erythrose 4-phosphate in the chloroplast. sedoheptulose-7-phosphate:D-glyceraldehyde-3-phosphate glyceronetransferase (EC 2.2.1.2), encoded by LOC107792012 or LOC107804952.
Subsystem: Oxidative phosphate pentose cycle,MetaCyc:Rubisco shunt,MetaCyc:pentose phosphate pathway (non-oxidative branch) I,Pentose phosphate pathway

- 2 H+ + Glucose 1-phosphate <=> D-Glucose 6-phosphate in the chloroplast. alpha-D-glucose 1,6-phosphomutase (EC 5.4.2.2), encoded by LOC107761864 or LOC107782098 or NW_015874859.1_prot_XP_016435641.1_31580 or NW_015908324.1_prot_XP_016458416.1_52050 or NW_015908324.1_prot_XP_016458417.1_52047 or NW_015908324.1_prot_XP_016458418.1_52049 or NW_015908324.1_prot_XP_016458419.1_52046 or NW_015908324.1_prot_XP_016458420.1_52048.
Subsystem: Starch and sucrose metabolism,MetaCyc:glucose and glucose-1-phosphate degradation,MetaCyc:sucrose biosynthesis II,MetaCyc:D-galactose degradation I (Leloir pathway),MetaCyc:GDP-alpha-D-glucose biosynthesis,MetaCyc:dTDP-beta-L-rhamnose biosynthesis,MetaCyc:UDP-alpha-D-glucose biosynthesis,MetaCyc:starch biosynthesis,MetaCyc:sucrose degradation II (sucrose synthase),Starch and sucrose metabolism

- 2 Ascorbate + Hydrogen peroxide => 2 H2O + 2 Monodehydroascorbate in the chloroplast. L-ascorbate peroxidase (EC 1.11.1.11), encoded by LOC107763284 or LOC107792162.
Subsystem: Water-water cycle,MetaCyc:ascorbate glutathione cycle

- H+ + Bicarbonate <=> H2O + CO2 in the chloroplast. carbonate hydro-lyase (carbon-dioxide-forming) (EC 4.2.1.1), encoded by LOC107768773 or LOC107822687.
Subsystem: Nitrogen metabolism,MetaCyc:cyanate degradation,MetaCyc:CO2 fixation into oxaloacetate (anaplerotic)

- Glycolate [chloroplast] <=> Glycolate [cytosol]. glycolate transporter, no gene assigned.
- Glycerate [chloroplast] <=> Glycerate [cytosol]. glycerate transporter, no gene assigned.
Subsystem: photorespiration,transport

- H+ + Arogenate => H2O + CO2 + L-Phenylalanine in the chloroplast. AGN dehydratase (EC 4.2.1.91), encoded by NW_015854284.1_prot_XP_016512498.1_25137 or NW_015813597.1_prot_XP_016497610.1_11724 or LOC107783107 or LOC107785483 or LOC107796572 or NW_015909346.1_prot_XP_016459564.1_53081 or NW_015815430.1_prot_XP_016498318.1_12361.
Subsystem: MetaCyc:L-phenylalanine biosynthesis II,Phenylalanine, tyrosine and tryptophan biosynthesis

- 10-Formyltetrahydrofolate + 5-amino-1-(5-phospho-D-ribosyl)imidazole-4-carboxamide => 5,6,7,8-Tetrahydrofolate + 5-Formamidoimidazole-4-carboxamide ribotide in the chloroplast. AICAR transformylase (EC 2.1.2.3), encoded by NW_015928517.1_prot_XP_016476066.1_67935 or LOC107797674 or LOC107826698 or NW_015845065.1_prot_XP_016509202.1_22154.
Subsystem: IMP synthesis

- H+ + Pyruvate + ThPP, Thiamine pyrophosphate => CO2 + 2-(alpha-Hydroxyethyl)thiamine diphosphate in the chloroplast. AL synthase (EC 2.2.1.6, 1.2.4.1), encoded by NW_015931609.1_prot_XP_016478370.1_70016 or NW_015807902.1_prot_XP_016495041.1_9395.
Subsystem: Valine, leucine and isoleucine biosynthesis,

- 2 Glutathione + Adenosine 5-phosphosulfate => 2 H+ + Adenosine 5-phosphate + Glutathione disulfide + Sulfite in the chloroplast. APS reductase (EC 1.8.4.9), encoded by LOC107768720 or LOC107789753 or LOC107799658 or LOC107801230 or LOC107829885.
Subsystem: sulfur assimilation,MetaCyc:assimilatory sulfate reduction II

- H+ + ATP + Sulfate => Diphosphate, Pyrophosphate + Adenosine 5-phosphosulfate in the chloroplast. ATP sulfurylase (EC 2.7.7.4), encoded by NW_015802908.1_prot_XP_016481915.1_7290 or LOC107764687 or LOC107773366 or LOC107777973 or LOC107781534 or LOC107802851 or NW_015907636.1_prot_XP_016457741.1_51435 or NW_015897824.1_prot_XP_016448276.1_42949.
Subsystem: sulfur assimilation,MetaCyc:sulfate activation for sulfonation,MetaCyc:assimilatory sulfate reduction II,MetaCyc:assimilatory sulfate reduction IV

- H2O + 2 ATP + L-Glutamine + Bicarbonate => 2 H+ + 2 ADP + Orthophosphate + L-Glutamate + Carbamoyl phosphate in the chloroplast. CBP synthase (EC 6.3.5.5), encoded by At3g27740 and (NW_015912380.1_prot_XP_016462461.1_55690 or NW_015833728.1_prot_XP_016505383.1_18728).
Subsystem: UMP synthesis,Arginine and proline metabolism,MetaCyc:L-arginine biosynthesis II (acetyl cycle),MetaCyc:UMP biosynthesis I,MetaCyc:L-arginine biosynthesis I (via L-ornithine),MetaCyc:ornithine-citrulline shuttle

- L-Cysteine + O-Phosphohomoserine => Orthophosphate + Cystathionine in the chloroplast. CTH synthase (EC 2.5.1.48), encoded by NW_015831798.1_prot_XP_016504665.1_18082 or LOC107814266 or NW_015891655.1_prot_XP_016446499.1_41348.
- Mercaptopyruvate + Thioredoxin => 2 H+ + Pyruvate + Hydrogen sulfide + Thioredoxin disulfide in the chloroplast. 3-mercaptopyruvate:sulfide sulfurtransferase (EC 2.8.1.2), no gene assigned. Evidence and GPR from Uniprot or BRENDA
Subsystem: Cysteine and methionine metabolism

- H2O + ATP + L-Glutamine + 5-phosphoribosyl-formylglycinamide => H+ + ADP + Orthophosphate + L-Glutamate + 5-phosphoribosyl-N-formyl glycineamidine in the chloroplast. FGAM_L-glutamate amido-ligase (EC 6.3.5.3), no gene assigned.
- ATP + Glycine + 5-phospho-beta-D-ribosylaminium => H+ + ADP + Orthophosphate + 5-phosphoribosylglycineamide in the chloroplast. PRAM_GAR lygase (EC 6.3.4.13), encoded by LOC107819621 or LOC107830634.
Subsystem: IMP synthesis,MetaCyc:5-aminoimidazole ribonucleotide biosynthesis I

- ATP + 5-phosphoribosyl-N-formyl glycineamidine => H+ + ADP + Orthophosphate + 5-Aminoimidazole ribonucleotide in the chloroplast. 2-Formamido-5-phospo-ribosyl acetamide cyclo-ligase (EC 6.3.3.1), encoded by NW_015882553.1_prot_XP_016438202.1_33889 or LOC107764177 or LOC107798458.
Subsystem: IMP synthesis,MetaCyc:5-aminoimidazole ribonucleotide biosynthesis I,Thiamine metabolism

- ATP + Ammonia + L-Glutamate => H+ + ADP + Orthophosphate + L-Glutamine in the chloroplast. Gln synthetase (EC 6.3.1.2), encoded by NW_015916633.1_prot_XP_016466322.1_59186 or NW_015903434.1_prot_XP_016453497.1_47617 or NW_015886098.1_prot_XP_016440217.1_35696 or LOC107766022 or LOC107802035 or NW_015922475.1_prot_XP_016471235.1_63600 or NW_015934996.1_prot_XP_016480955.1_72348 or NW_015943849.1_prot_XP_016486815.1_77618 or NW_015943849.1_prot_XP_016486817.1_77619 or NW_015841501.1_prot_XP_016507986.1_21057 or NW_015847346.1_prot_XP_016510022.1_22906.
Subsystem: glutamine synthesis,MetaCyc:ammonia assimilation cycle I,MetaCyc:L-arginine biosynthesis II (acetyl cycle),MetaCyc:glutamate-glutamine shuttle,MetaCyc:L-glutamine biosynthesis I,MetaCyc:Inorganic Nitrogen Assimilation,MetaCyc:ornithine-citrulline shuttle,MetaCyc:ammonia assimilation cycle II